One subsystem of AGORA2 Escherichia coli P0304816 12, a genome-scale metabolic model of Escherichia coli P0304816 12, version 2.01: 190 reactions and 28 genes (part 1 of 2).

1. 14-methyl-hexa-decanoyl-ACP[acyl-carrier-protein] transferase, EC 2.3.1.180
   14-methyl-hexa-decanoyl-ACP + CoA ⇌ acyl carrier protein + fa12coa,Anteiso-C17:0 CoA Anteisoheptadecanoyl-CoA  (cytosol)
   Genes: ECP030481612_RS04960

2. 2-methylbutanoyl-CoA[acyl-carrier-protein] transferase, EC 2.3.1.180
   2-methylbutanoyl-CoA(4-) + acyl carrier protein ⇌ 2-methylbutanoyl-ACP,2-methylbutyryl-ACP + CoA  (cytosol)
   Genes: ECP030481612_RS04960

3. 12-methyl-tetra-decanoyl-ACP[acyl-carrier-protein] transferase, EC 2.3.1.180
   12-methyl-tetra-decanoyl-ACP + CoA ⇌ acyl carrier protein + fa4coa,Anteiso-C15:0 CoA Anteisopentadecanoyl-CoA  (cytosol)
   Genes: ECP030481612_RS04960

4. 2-methylpropionyl-CoA[acyl-carrier-protein] transferase, EC 2.3.1.180
   acyl carrier protein + isobutyryl-CoA(4-) ⇌ 2-methylpropionyl-ACP,isobutyryl-ACP + CoA  (cytosol)
   Genes: ECP030481612_RS04960

5. 14-methyl-pentadecanoyl-ACP[acyl-carrier-protein] transferase, EC 2.3.1.180
   14-methyl-pentadecanoyl-ACP + CoA ⇌ acyl carrier protein + fa6coa,Iso-C16:0 CoA Isohexadecanoyl-CoA  (cytosol)
   Genes: ECP030481612_RS04960

6. 15-methyl-hexa-decanoyl-ACP[acyl-carrier-protein] transferase, EC 2.3.1.180
   15-methyl-hexa-decanoyl-ACP + CoA ⇌ acyl carrier protein + fa11coa, Iso-C17:0 CoA Isoheptadecanoyl-CoA  (cytosol)
   Genes: ECP030481612_RS04960

7. 13-methyl-tetra-decanoyl-ACP[acyl-carrier-protein] transferase, EC 2.3.1.180
   13-methyl-tetra-decanoyl-ACP + CoA ⇌ acyl carrier protein + fa3coa,Iso-C15:0 CoA Isopentadecanoyl-CoA  (cytosol)
   Genes: ECP030481612_RS04960

8. 12-methyl-tridecanoyl-ACP[acyl-carrier-protein] transferase, EC 2.3.1.180
   12-methyl-tridecanoyl-ACP + CoA ⇌ acyl carrier protein + fa1coa,Iso-C14:0 CoA Isotetradecanoyl-CoA  (cytosol)
   Genes: ECP030481612_RS04960

9. 3-methylbutanoyl-CoA[acyl-carrier-protein] transferase, EC 2.3.1.180
   acyl carrier protein + Isovaleryl-CoA ⇌ 3-methylbutanoyl-ACP,isovaleryl-ACP + CoA  (cytosol)
   Genes: ECP030481612_RS04960

10. hexadecanoyl-ACP[acyl-carrier-protein] transferase, EC 2.3.1.180
   CoA + Palmitoyl-ACP (n-C16:0ACP) ⇌ acyl carrier protein + Palmitoyl-CoA (n-C16:0CoA)  (cytosol)
   Genes: ECP030481612_RS04960

11. stearyl-ACP[acyl-carrier-protein] transferase, EC 2.3.1.180
   CoA + Octadecanoyl-ACP (n-C18:0ACP) ⇌ acyl carrier protein + Stearoyl-CoA (n-C18:0CoA)  (cytosol)
   Genes: ECP030481612_RS04960

12. tetradecanoyl-ACP[acyl-carrier-protein] transferase, EC 2.3.1.180
   CoA + Myristoyl-ACP (n-C14:0ACP) ⇌ acyl carrier protein + Tetradecanoyl-CoA (n-C14:0CoA)  (cytosol)
   Genes: ECP030481612_RS04960

13. myristoyl-1-acylglycerol-3-phosphate O-acyltransferase, EC 2.3.1.51
   1-tetradecanoyl-sn-glycerol 3-phosphate + Tetradecanoyl-CoA (n-C14:0CoA) → CoA + 1,2-ditetradecanoyl-sn-glycerol 3-phosphate  (cytosol)
   Genes: ECP030481612_RS16310

14. CDP-diacylglycerol synthetase (n-C14:0), EC 2.7.7.41
   CTP + H+ + 1,2-ditetradecanoyl-sn-glycerol 3-phosphate → CDP-1,2-ditetradecanoylglycerol + Diphosphate  (cytosol)
   Genes: ECP030481612_RS00690 or ECP030481612_RS08555

15. CDP-Diacylglycerol pyrophostatase (n-C14:0), EC 3.6.1.26
   CDP-1,2-ditetradecanoylglycerol + H2O → CMP + 2 H+ + 1,2-ditetradecanoyl-sn-glycerol 3-phosphate  (cytosol)
   Genes: ECP030481612_RS21690

16. Phosphatidylglycerol synthase (n-C14:0), EC 2.7.8.5
   CDP-1,2-ditetradecanoylglycerol + Glycerol 3-phosphate → CMP + H+ + Phosphatidylglycerophosphate (ditetradecanoyl, n-C14:0)  (cytosol)
   Genes: ECP030481612_RS09320 or ECP030481612_RS08560

17. phosphatidylglycerol phosphate phosphatase (n-C14:0), EC 3.1.3.27
   H2O + Phosphatidylglycerophosphate (ditetradecanoyl, n-C14:0) → Phosphatidylglycerol (ditetradecanoyl, n-C14:0) + phosphate  (cytosol)
   Genes: ECP030481612_RS02080 or ECP030481612_RS06290

18. myristoyl-cardiolipin synthase, EC 2.7.8.-
   2 Phosphatidylglycerol (ditetradecanoyl, n-C14:0) ⇌ cardiolipin (tetratetradecanoyl, n-C14:0) + Glycerol  (cytosol)
   Genes: ECP030481612_RS06125 or ECP030481612_RS04160

19. palmitoyl-cardiolipin synthase, EC 2.7.8.-
   2 Phosphatidylglycerol (dihexadecanoyl, n-C16:0) ⇌ cardiolipin (tetrahexadecanoyl, n-C16:0) + Glycerol  (cytosol)
   Genes: ECP030481612_RS04160 or ECP030481612_RS06125

20. stearoyl-cardiolipin synthase, EC 2.7.8.-
   2 Phosphatidylglycerol (dioctadecanoyl, n-C18:0) ⇌ cardiolipin (tetraoctadecanoyl, n-C18:0) + Glycerol  (cytosol)
   Genes: ECP030481612_RS06125 or ECP030481612_RS04160

21. anteisopentadecanoyl-cardiolipin synthase, EC 2.7.8.-
   2 Phosphatidylglycerol (12-methyl-tetradecanoyl, anteiso-C15) ⇌ cardiolipin (12-methyl-tetradecanoyl, anteiso-C15) + Glycerol  (cytosol)
   Genes: ECP030481612_RS04160 or ECP030481612_RS06125

22. anteisoheptadecanoyl-cardiolipin synthase, EC 2.7.8.-
   2 Phosphatidylglycerol (14-methyl-hexadecanoyl, anteiso-C17) ⇌ cardiolipin (14-methyl-hexadecanoyl, anteiso-C17) + Glycerol  (cytosol)
   Genes: ECP030481612_RS04160 or ECP030481612_RS06125

23. isotetradecanoyl-cardiolipin synthase, EC 2.7.8.-
   2 Phosphatidylglycerol (12-methyltridecanoyl, iso-C14) ⇌ cardiolipin (12-methyl-tridecanoyl, iso-C14) + Glycerol  (cytosol)
   Genes: ECP030481612_RS04160 or ECP030481612_RS06125

24. isopentadecanoyl-cardiolipin synthase, EC 2.7.8.-
   2 Phosphatidylglycerol (13-methyltetradecanoyl, iso-C15) ⇌ cardiolipin (13-methyl-tetradecanoyl, iso-C15) + Glycerol  (cytosol)
   Genes: ECP030481612_RS06125 or ECP030481612_RS04160

25. isohexadecanoyl-cardiolipin synthase, EC 2.7.8.-
   2 Phosphatidylglycerol (14-methylpentadecanoyl, iso-C16) ⇌ cardiolipin (14-methyl-pentadecanoyl, iso-C16) + Glycerol  (cytosol)
   Genes: ECP030481612_RS06125 or ECP030481612_RS04160

26. isoheptadecanoyl-cardiolipin synthase, EC 2.7.8.-
   2 Phosphatidylglycerol (15-methyl-hexadecanoyl, iso-C17) ⇌ cardiolipin (15-methyl-hexadecanoyl, iso-C17) + Glycerol  (cytosol)
   Genes: ECP030481612_RS04160 or ECP030481612_RS06125

27. Glycerol dehydrogenase, EC 1.1.1.6
   Glycerol + NAD+ → glycerone + H+ + NADH  (cytosol)
   Genes: ECP030481612_RS02935 or ECP030481612_RS21865

28. Glycerol Kinase, EC 2.7.1.30
   ATP + Glycerol → ADP + Glycerol 3-phosphate + H+  (cytosol)
   Genes: ECP030481612_RS21730

29. glycerol-3-phosphate acyltransferase (C12:0), EC 2.3.1.15
   Dodecanoyl-ACP (n-C12:0ACP) + Glycerol 3-phosphate → 1-acyl-sn-glycerol 3-phosphate(2-) + acyl carrier protein  (cytosol)
   Genes: ECP030481612_RS22375 or (ECP030481612_RS04950 and ECP030481612_RS16515)

30. 1-tetradecanoyl-sn-glycerol 3-phosphate O-acyltransferase (n-C12:0), EC 2.3.1.51
   1-acyl-sn-glycerol 3-phosphate(2-) + Dodecanoyl-ACP (n-C12:0ACP) → acyl carrier protein + 1,2-didodecanoyl-sn-glycerol 3-phosphate  (cytosol)
   Genes: ECP030481612_RS16310

31. CDP-diacylglycerol synthetase (n-C12:0), EC 2.7.7.41
   CTP + H+ + 1,2-didodecanoyl-sn-glycerol 3-phosphate → CDP-1,2-didodecanoylglycerol + Diphosphate  (cytosol)
   Genes: ECP030481612_RS08555 or ECP030481612_RS00690

32. CDP-Diacylglycerol pyrophostatase (n-C12:0), EC 3.6.1.26
   CDP-1,2-didodecanoylglycerol + H2O → CMP + 2 H+ + 1,2-didodecanoyl-sn-glycerol 3-phosphate  (cytosol)
   Genes: ECP030481612_RS21690

33. Phosphatidylglycerol synthase (n-C12:0), EC 2.7.8.5
   CDP-1,2-didodecanoylglycerol + Glycerol 3-phosphate → CMP + H+ + Phosphatidylglycerophosphate (didodecanoyl, n-C12:0)  (cytosol)
   Genes: ECP030481612_RS09320 or ECP030481612_RS08560

34. phosphatidylglycerol phosphate phosphatase (n-C14:0), EC 3.1.3.27
   H2O + Phosphatidylglycerophosphate (didodecanoyl, n-C12:0) → Phosphatidylglycerol (didodecanoyl, n-C12:0) + phosphate  (cytosol)
   Genes: ECP030481612_RS02080 or ECP030481612_RS06290

35. Phosphatidylserine syntase (n-C12:0), EC 2.7.8.8
   CDP-1,2-didodecanoylglycerol + L-serine → CMP + H+ + phosphatidylserine (didodecanoyl, n-C12:0)  (cytosol)
   Genes: ECP030481612_RS13810

36. Phosphatidylserine decarboxylase (n-C12:0), EC 4.1.1.65
   H+ + phosphatidylserine (didodecanoyl, n-C12:0) → CO2 + phosphatidylethanolamine (didodecanoyl, n-C12:0)  (cytosol)
   Genes: ECP030481612_RS22940

37. Lysophospholipase L1 (2-acylglycerophosphotidate, n-C12:0), EC 3.1.1.5
   1-acyl-sn-glycerol 3-phosphate(2-) + H2O → laurate + Glycerol 3-phosphate + H+  (cytosol)
   Genes: ECP030481612_RS21140

38. glycerol-3-phosphate acyltransferase (C14:0), EC 2.3.1.15
   Glycerol 3-phosphate + Myristoyl-ACP (n-C14:0ACP) → 1-tetradecanoyl-sn-glycerol 3-phosphate + acyl carrier protein  (cytosol)
   Genes: ECP030481612_RS22375 or (ECP030481612_RS04950 and ECP030481612_RS16515)

39. 1-tetradecanoyl-sn-glycerol 3-phosphate O-acyltransferase (n-C14:0), EC 2.3.1.51
   1-tetradecanoyl-sn-glycerol 3-phosphate + Myristoyl-ACP (n-C14:0ACP) → acyl carrier protein + 1,2-ditetradecanoyl-sn-glycerol 3-phosphate  (cytosol)
   Genes: ECP030481612_RS16310

40. Lysophospholipase L1 (2-acylglycerophosphotidate, n-C14:0), EC 3.1.1.5
   1-tetradecanoyl-sn-glycerol 3-phosphate + H2O → Glycerol 3-phosphate + H+ + tetradecanoate (n-C14:0)  (cytosol)
   Genes: ECP030481612_RS21140

41. glycerol-3-phosphate acyltransferase (C14:1), EC 2.3.1.15
   Glycerol 3-phosphate + cis-tetradec-7-enoyl-[acyl-carrier protein] (n-C14:1) → 1-tetradec-7-enoyl-sn-glycerol 3-phosphate + acyl carrier protein  (cytosol)
   Genes: ECP030481612_RS22375 or (ECP030481612_RS16515 and ECP030481612_RS04950)

42. 1-tetradec-7-enoyl-sn-glycerol 3-phosphate O-acyltransferase (n-C14:1), EC 2.3.1.51
   1-tetradec-7-enoyl-sn-glycerol 3-phosphate + cis-tetradec-7-enoyl-[acyl-carrier protein] (n-C14:1) → acyl carrier protein + 1,2-ditetradec-7-enoyl-sn-glycerol 3-phosphate  (cytosol)
   Genes: ECP030481612_RS16310

43. CDP-diacylglycerol synthetase (n-C14:1), EC 2.7.7.41
   CTP + H+ + 1,2-ditetradec-7-enoyl-sn-glycerol 3-phosphate → CDP-1,2-ditetradec-7-enoylglycerol + Diphosphate  (cytosol)
   Genes: ECP030481612_RS08555 or ECP030481612_RS00690

44. CDP-Diacylglycerol pyrophostatase (n-C14:1), EC 3.6.1.26
   CDP-1,2-ditetradec-7-enoylglycerol + H2O → CMP + 2 H+ + 1,2-ditetradec-7-enoyl-sn-glycerol 3-phosphate  (cytosol)
   Genes: ECP030481612_RS21690

45. Phosphatidylglycerol synthase (n-C14:1), EC 2.7.8.5
   CDP-1,2-ditetradec-7-enoylglycerol + Glycerol 3-phosphate → CMP + H+ + Phosphatidylglycerophosphate (ditetradec-7-enoyl, n-C14:1)  (cytosol)
   Genes: ECP030481612_RS09320 or ECP030481612_RS08560

46. phosphatidylglycerol phosphate phosphatase (n-C14:1), EC 3.1.3.27
   H2O + Phosphatidylglycerophosphate (ditetradec-7-enoyl, n-C14:1) → Phosphatidylglycerol (ditetradec-7-enoyl, n-C14:1) + phosphate  (cytosol)
   Genes: ECP030481612_RS02080 or ECP030481612_RS06290

47. Phosphatidylserine syntase (n-C14:1), EC 2.7.8.8
   CDP-1,2-ditetradec-7-enoylglycerol + L-serine → CMP + H+ + phosphatidylserine (ditetradec-7-enoyl, n-C14:1)  (cytosol)
   Genes: ECP030481612_RS13810

48. Phosphatidylserine decarboxylase (n-C14:1), EC 4.1.1.65
   H+ + phosphatidylserine (ditetradec-7-enoyl, n-C14:1) → CO2 + phosphatidylethanolamine (ditetradec-7-enoyl, n-C14:1)  (cytosol)
   Genes: ECP030481612_RS22940

49. Lysophospholipase L1 (2-acylglycerophosphotidate, n-C14:1), EC 3.1.1.5
   1-tetradec-7-enoyl-sn-glycerol 3-phosphate + H2O → Glycerol 3-phosphate + H+ + tetradecenoate (n-C14:1)  (cytosol)
   Genes: ECP030481612_RS21140

50. glycerol-3-phosphate acyltransferase (C16:0), EC 2.3.1.15
   Glycerol 3-phosphate + Palmitoyl-ACP (n-C16:0ACP) → 1-hexadecanoyl-sn-glycerol 3-phosphate + acyl carrier protein  (cytosol)
   Genes: ECP030481612_RS22375 or (ECP030481612_RS04950 and ECP030481612_RS16515)

51. palmitoyl-1-acylglycerol-3-phosphate O-acyltransferase, EC 2.3.1.51
   1-hexadecanoyl-sn-glycerol 3-phosphate + Palmitoyl-CoA (n-C16:0CoA) → CoA + 1,2-dihexadecanoyl-sn-glycerol 3-phosphate  (cytosol)
   Genes: ECP030481612_RS16310

52. CDP-diacylglycerol synthetase (n-C16:0), EC 2.7.7.41
   CTP + H+ + 1,2-dihexadecanoyl-sn-glycerol 3-phosphate → CDP-1,2-dihexadecanoylglycerol + Diphosphate  (cytosol)
   Genes: ECP030481612_RS00690 or ECP030481612_RS08555

53. CDP-Diacylglycerol pyrophostatase (n-C16:0), EC 3.6.1.26
   CDP-1,2-dihexadecanoylglycerol + H2O → CMP + 2 H+ + 1,2-dihexadecanoyl-sn-glycerol 3-phosphate  (cytosol)
   Genes: ECP030481612_RS21690

54. Phosphatidylglycerol synthase (n-C16:0), EC 2.7.8.5
   CDP-1,2-dihexadecanoylglycerol + Glycerol 3-phosphate → CMP + H+ + Phosphatidylglycerophosphate (dihexadecanoyl, n-C16:0)  (cytosol)
   Genes: ECP030481612_RS09320 or ECP030481612_RS08560

55. phosphatidylglycerol phosphate phosphatase (n-C16:0), EC 3.1.3.27
   H2O + Phosphatidylglycerophosphate (dihexadecanoyl, n-C16:0) → Phosphatidylglycerol (dihexadecanoyl, n-C16:0) + phosphate  (cytosol)
   Genes: ECP030481612_RS02080 or ECP030481612_RS06290

56. Phosphatidylserine syntase (n-C16:0), EC 2.7.8.8
   CDP-1,2-dihexadecanoylglycerol + L-serine → CMP + H+ + phosphatidylserine (dihexadecanoyl, n-C16:0)  (cytosol)
   Genes: ECP030481612_RS13810

57. Phosphatidylserine decarboxylase (n-C16:0), EC 4.1.1.65
   H+ + phosphatidylserine (dihexadecanoyl, n-C16:0) → CO2 + phosphatidylethanolamine (dihexadecanoyl, n-C16:0)  (cytosol)
   Genes: ECP030481612_RS22940

58. 1-hexadecanoyl-sn-glycerol 3-phosphate O-acyltransferase (n-C16:0), EC 2.3.1.51
   1-hexadecanoyl-sn-glycerol 3-phosphate + Palmitoyl-ACP (n-C16:0ACP) → acyl carrier protein + 1,2-dihexadecanoyl-sn-glycerol 3-phosphate  (cytosol)
   Genes: ECP030481612_RS16310

59. Lysophospholipase L1 (2-acylglycerophosphotidate, n-C16:0), EC 3.1.1.5
   1-hexadecanoyl-sn-glycerol 3-phosphate + H2O → Glycerol 3-phosphate + H+ + Hexadecanoate (n-C16:0)  (cytosol)
   Genes: ECP030481612_RS21140

60. glycerol-3-phosphate acyltransferase (C16:1), EC 2.3.1.15
   Glycerol 3-phosphate + cis-hexadec-9-enoyl-[acyl-carrier protein] (n-C16:1) → 1-hexadec-9-enoyl-sn-glycerol 3-phosphate + acyl carrier protein  (cytosol)
   Genes: ECP030481612_RS22375 or (ECP030481612_RS04950 and ECP030481612_RS16515)

61. 1-hexadec-7-enoyl-sn-glycerol 3-phosphate O-acyltransferase (n-C16:1), EC 2.3.1.51
   1-hexadec-9-enoyl-sn-glycerol 3-phosphate + cis-hexadec-9-enoyl-[acyl-carrier protein] (n-C16:1) → acyl carrier protein + 1,2-dihexadec-9-enoyl-sn-glycerol 3-phosphate  (cytosol)
   Genes: ECP030481612_RS16310

62. CDP-diacylglycerol synthetase (n-C16:1), EC 2.7.7.41
   CTP + H+ + 1,2-dihexadec-9-enoyl-sn-glycerol 3-phosphate → CDP-1,2-dihexadec-9-enoylglycerol + Diphosphate  (cytosol)
   Genes: ECP030481612_RS00690 or ECP030481612_RS08555

63. CDP-Diacylglycerol pyrophostatase (n-C16:1), EC 3.6.1.26
   CDP-1,2-dihexadec-9-enoylglycerol + H2O → CMP + 2 H+ + 1,2-dihexadec-9-enoyl-sn-glycerol 3-phosphate  (cytosol)
   Genes: ECP030481612_RS21690

64. Phosphatidylglycerol synthase (n-C16:1), EC 2.7.8.5
   CDP-1,2-dihexadec-9-enoylglycerol + Glycerol 3-phosphate → CMP + H+ + Phosphatidylglycerophosphate (dihexadec-9-enoyl, n-C16:1)  (cytosol)
   Genes: ECP030481612_RS09320 or ECP030481612_RS08560

65. phosphatidylglycerol phosphate phosphatase (n-C16:1), EC 3.1.3.27
   H2O + Phosphatidylglycerophosphate (dihexadec-9-enoyl, n-C16:1) → Phosphatidylglycerol (dihexadec-9-enoyl, n-C16:1) + phosphate  (cytosol)
   Genes: ECP030481612_RS02080 or ECP030481612_RS06290

66. Phosphatidylserine syntase (n-C16:1), EC 2.7.8.8
   CDP-1,2-dihexadec-9-enoylglycerol + L-serine → CMP + H+ + phosphatidylserine (dihexadec-9-enoyl, n-C16:1)  (cytosol)
   Genes: ECP030481612_RS13810

67. Phosphatidylserine decarboxylase (n-C16:1), EC 4.1.1.65
   H+ + phosphatidylserine (dihexadec-9-enoyl, n-C16:1) → CO2 + phosphatidylethanolamine (dihexadec-9enoyl, n-C16:1)  (cytosol)
   Genes: ECP030481612_RS22940

68. Lysophospholipase L1 (2-acylglycerophosphotidate, n-C16:1), EC 3.1.1.5
   1-hexadec-9-enoyl-sn-glycerol 3-phosphate + H2O → Glycerol 3-phosphate + H+ + Hexadecenoate (n-C16:1)  (cytosol)
   Genes: ECP030481612_RS21140

69. glycerol-3-phosphate acyltransferase (C18:0), EC 2.3.1.15
   Glycerol 3-phosphate + Octadecanoyl-ACP (n-C18:0ACP) → 1-octadecanoyl-sn-glycerol 3-phosphate + acyl carrier protein  (cytosol)
   Genes: ECP030481612_RS22375 or (ECP030481612_RS04950 and ECP030481612_RS16515)

70. stearoyl-1-acylglycerol-3-phosphate O-acyltransferase, EC 2.3.1.51
   1-octadecanoyl-sn-glycerol 3-phosphate + Stearoyl-CoA (n-C18:0CoA) → CoA + 1,2-dioctadecanoyl-sn-glycerol 3-phosphate  (cytosol)
   Genes: ECP030481612_RS16310

71. CDP-diacylglycerol synthetase (n-C18:0), EC 2.7.7.41
   CTP + H+ + 1,2-dioctadecanoyl-sn-glycerol 3-phosphate → CDP-1,2-dioctadecanoylglycerol + Diphosphate  (cytosol)
   Genes: ECP030481612_RS00690 or ECP030481612_RS08555

72. CDP-Diacylglycerol pyrophostatase (n-C18:0), EC 3.6.1.26
   CDP-1,2-dioctadecanoylglycerol + H2O → CMP + 2 H+ + 1,2-dioctadecanoyl-sn-glycerol 3-phosphate  (cytosol)
   Genes: ECP030481612_RS21690

73. Phosphatidylglycerol synthase (n-C18:0), EC 2.7.8.5
   CDP-1,2-dioctadecanoylglycerol + Glycerol 3-phosphate → CMP + H+ + Phosphatidylglycerophosphate (dioctadecanoyl, n-C18:0)  (cytosol)
   Genes: ECP030481612_RS08560 or ECP030481612_RS09320

74. phosphatidylglycerol phosphate phosphatase (n-C18:0), EC 3.1.3.27
   H2O + Phosphatidylglycerophosphate (dioctadecanoyl, n-C18:0) → Phosphatidylglycerol (dioctadecanoyl, n-C18:0) + phosphate  (cytosol)
   Genes: ECP030481612_RS02080 or ECP030481612_RS06290

75. Phosphatidylserine syntase (n-C18:0), EC 2.7.8.8
   CDP-1,2-dioctadecanoylglycerol + L-serine → CMP + H+ + phosphatidylserine (dioctadecanoyl, n-C18:0)  (cytosol)
   Genes: ECP030481612_RS13810

76. Phosphatidylserine decarboxylase (n-C18:0), EC 4.1.1.65
   H+ + phosphatidylserine (dioctadecanoyl, n-C18:0) → CO2 + phosphatidylethanolamine (dioctadecanoyl, n-C18:0)  (cytosol)
   Genes: ECP030481612_RS22940

77. 1-octadecanoyl-sn-glycerol 3-phosphate O-acyltransferase (n-C18:0), EC 2.3.1.51
   1-octadecanoyl-sn-glycerol 3-phosphate + Octadecanoyl-ACP (n-C18:0ACP) → acyl carrier protein + 1,2-dioctadecanoyl-sn-glycerol 3-phosphate  (cytosol)
   Genes: ECP030481612_RS16310

78. Lysophospholipase L1 (2-acylglycerophosphotidate, n-C18:0), EC 3.1.1.5
   1-octadecanoyl-sn-glycerol 3-phosphate + H2O → Glycerol 3-phosphate + H+ + octadecanoate (n-C18:0)  (cytosol)
   Genes: ECP030481612_RS21140

79. glycerol-3-phosphate acyltransferase (C18:1), EC 2.3.1.15
   Glycerol 3-phosphate + cis-octadec-11-enoyl-[acyl-carrier protein] (n-C18:1) → 1-octadec-11-enoyl-sn-glycerol 3-phosphate + acyl carrier protein  (cytosol)
   Genes: ECP030481612_RS22375 or (ECP030481612_RS04950 and ECP030481612_RS16515)

80. 1-octadec-7-enoyl-sn-glycerol 3-phosphate O-acyltransferase (n-C18:1), EC 2.3.1.51
   1-octadec-11-enoyl-sn-glycerol 3-phosphate + cis-octadec-11-enoyl-[acyl-carrier protein] (n-C18:1) → acyl carrier protein + 1,2-dioctadec-11-enoyl-sn-glycerol 3-phosphate  (cytosol)
   Genes: ECP030481612_RS16310

81. CDP-diacylglycerol synthetase (n-C18:1), EC 2.7.7.41
   CTP + H+ + 1,2-dioctadec-11-enoyl-sn-glycerol 3-phosphate → CDP-1,2-dioctadec-11-enoylglycerol + Diphosphate  (cytosol)
   Genes: ECP030481612_RS08555 or ECP030481612_RS00690

82. CDP-Diacylglycerol pyrophostatase (n-C18:1), EC 3.6.1.26
   CDP-1,2-dioctadec-11-enoylglycerol + H2O → CMP + 2 H+ + 1,2-dioctadec-11-enoyl-sn-glycerol 3-phosphate  (cytosol)
   Genes: ECP030481612_RS21690

83. Phosphatidylglycerol synthase (n-C18:1), EC 2.7.8.5
   CDP-1,2-dioctadec-11-enoylglycerol + Glycerol 3-phosphate → CMP + H+ + Phosphatidylglycerophosphate (dioctadec-11-enoyl, n-C18:1)  (cytosol)
   Genes: ECP030481612_RS08560 or ECP030481612_RS09320

84. phosphatidylglycerol phosphate phosphatase (n-C18:1), EC 3.1.3.27
   H2O + Phosphatidylglycerophosphate (dioctadec-11-enoyl, n-C18:1) → Phosphatidylglycerol (dioctadec-11-enoyl, n-C18:1) + phosphate  (cytosol)
   Genes: ECP030481612_RS02080 or ECP030481612_RS06290

85. Phosphatidylserine syntase (n-C18:1), EC 2.7.8.8
   CDP-1,2-dioctadec-11-enoylglycerol + L-serine → CMP + H+ + phosphatidylserine (dioctadec-11-enoyl, n-C18:1)  (cytosol)
   Genes: ECP030481612_RS13810

86. Phosphatidylserine decarboxylase (n-C18:1), EC 4.1.1.65
   H+ + phosphatidylserine (dioctadec-11-enoyl, n-C18:1) → CO2 + phosphatidylethanolamine (dioctadec-11-enoyl, n-C18:1)  (cytosol)
   Genes: ECP030481612_RS22940

87. Lysophospholipase L1 (2-acylglycerophosphotidate, n-C18:1), EC 3.1.1.5
   1-octadec-11-enoyl-sn-glycerol 3-phosphate + H2O → Glycerol 3-phosphate + H+ + octadecenoate (n-C18:1)  (cytosol)
   Genes: ECP030481612_RS21140

88. anteisopentadecanoyl-glycerol-3-phosphate O-acyltransferase, EC 2.3.1.15
   fa4coa,Anteiso-C15:0 CoA Anteisopentadecanoyl-CoA + Glycerol 3-phosphate + H+ → 1-anteisopentadecanoyl-sn-glycerol 3-phosphate (12-methyl-tetradecanoyl, anteiso-C15) + CoA  (cytosol)
   Genes: ECP030481612_RS22375 or (ECP030481612_RS16515 and ECP030481612_RS04950)

89. anteisopentadecanoyl-1-acylglycerol-3-phosphate O-acyltransferase, EC 2.3.1.51
   1-anteisopentadecanoyl-sn-glycerol 3-phosphate (12-methyl-tetradecanoyl, anteiso-C15) + fa4coa,Anteiso-C15:0 CoA Anteisopentadecanoyl-CoA → CoA + H+ + 1,2-dianteisopentadecanoyl-sn-glycerol 3-phosphate (12-methyl-tetradecanoyl, anteiso-C15)  (cytosol)
   Genes: ECP030481612_RS16310

90. anteisopentadecanoyl-phosphatidate cytidylyltransferase, EC 2.7.7.41
   CTP + H+ + 1,2-dianteisopentadecanoyl-sn-glycerol 3-phosphate (12-methyl-tetradecanoyl, anteiso-C15) → CDP-1,2-dianteisopentadecanoylglycerol (12-methyl-tetradecanoyl, anteiso-C15) + Diphosphate  (cytosol)
   Genes: ECP030481612_RS00690 or ECP030481612_RS08555

91. anteisopentadecanoyl-CDPdiacylglycerolsn-glycerol-3-phosphate 3-phosphatidyltransferase, EC 2.7.8.5
   CDP-1,2-dianteisopentadecanoylglycerol (12-methyl-tetradecanoyl, anteiso-C15) + Glycerol 3-phosphate → CMP + H+ + Phosphatidylglycerophosphate (12-methyl-tetradecanoyl, anteiso-C15)  (cytosol)
   Genes: ECP030481612_RS09320 or ECP030481612_RS08560

92. anteisopentadecanoyl-Phosphatidylglycerophosphate phosphohydrolase, EC 3.1.3.27
   H2O + Phosphatidylglycerophosphate (12-methyl-tetradecanoyl, anteiso-C15) → Phosphatidylglycerol (12-methyl-tetradecanoyl, anteiso-C15) + phosphate  (cytosol)
   Genes: ECP030481612_RS02080 or ECP030481612_RS06290

93. anteisopentadecanoyl-CDPdiacylglycerol-serine O-phosphatidyltransferase, EC 2.7.8.8
   CDP-1,2-dianteisopentadecanoylglycerol (12-methyl-tetradecanoyl, anteiso-C15) + L-serine → CMP + H+ + Phosphatidylserine (12-methyl-tetradecanoyl, anteiso-C15)  (cytosol)
   Genes: ECP030481612_RS13810

94. anteisopentadecanoyl-phosphatidylserine decarboxylase, EC 4.1.1.65
   H+ + Phosphatidylserine (12-methyl-tetradecanoyl, anteiso-C15) → CO2 + Phosphatidylethanolamine (12-methyl-tetradecanoyl, anteiso-C15)  (cytosol)
   Genes: ECP030481612_RS22940

95. anteisoheptadecanoyl-glycerol-3-phosphate O-acyltransferase, EC 2.3.1.15
   fa12coa,Anteiso-C17:0 CoA Anteisoheptadecanoyl-CoA + Glycerol 3-phosphate → 1-anteisoheptadecanoyl-sn-glycerol 3-phosphate (14-methyl-hexadecanoyl, anteiso-C17) + CoA  (cytosol)
   Genes: ECP030481612_RS22375 or (ECP030481612_RS04950 and ECP030481612_RS16515)

96. anteisoheptadecanoyl-1-acylglycerol-3-phosphate O-acyltransferase, EC 2.3.1.51
   1-anteisoheptadecanoyl-sn-glycerol 3-phosphate (14-methyl-hexadecanoyl, anteiso-C17) + fa12coa,Anteiso-C17:0 CoA Anteisoheptadecanoyl-CoA → CoA + 1,2-dianteisoheptadecanoyl-sn-glycerol 3-phosphate (14-methyl-hexadecanoyl, anteiso-C17)  (cytosol)
   Genes: ECP030481612_RS16310

97. anteisoheptadecanoyl-phosphatidate cytidylyltransferase, EC 2.7.7.41
   CTP + H+ + 1,2-dianteisoheptadecanoyl-sn-glycerol 3-phosphate (14-methyl-hexadecanoyl, anteiso-C17) → CDP-1,2-dianteisoheptadecanoylglycerol (14-methyl-hexadecanoyl, anteiso-C17) + Diphosphate  (cytosol)
   Genes: ECP030481612_RS08555 or ECP030481612_RS00690

Subsystem: Glycerophospholipid metabolism